One subsystem of Path2Models BMID000000140475, a genome-scale metabolic model of Streptococcus pneumoniae (strain P1031): 1 reaction and 2 genes.
The model assigns no subsystems; reactions are grouped by the KEGG pathway of their KEGG reaction, so a group may be only a fragment of its pathway. Arrows are two-way because the pipeline did not curate directions.

reaction | equation | compartment | EC | gene rule | PMID
S-adenosylmethioninamine:spermidine 3-aminopropyltransferase | H(+) + 5'-S-methyl-5'-thioadenosine + spermine(4+) <=> spermidine(3+) + S-adenosylmethioninaminium | intracellular | 2.5.1.16, 2.5.1.22 | SPP_0926 or MetaCyc_GHE7_910_MONOMER | -

Subsystem: beta-Alanine metabolism